One subsystem of iML1515 (Training Subset) (meilerlab/ChemGIME), a genome-scale metabolic model of Escherichia coli str. K-12 substr. MG1655: 53 reactions and 49 genes.
The model file names no subsystems; reactions are grouped by the subsystem or pathway that their identifiers have in BiGG, VMH, KEGG or MetaCyc, so a group may be only a fragment of its pathway.

1. 3-deoxy -D-manno-octulosonic -acid 8-phosphate synthase, EC 2.5.1.55
   D-Arabinose 5-phosphate + H2O + Phosphoenolpyruvate -> 3-Deoxy-D-manno-octulosonate 8-phosphate + Phosphate  (cytosol)
   Genes: kdsA

2. UDP-3-O-(3-hydroxymyristoyl)glucosamine acyltransferase, EC 2.3.1.191
   (R)-3-Hydroxytetradecanoyl-[acyl-carrier protein] + UDP-3-O-(3-hydroxytetradecanoyl)-D-glucosamine -> Acyl carrier protein + H+ + UDP-2,3-bis(3-hydroxytetradecanoyl)glucosamine  (cytosol)
   Genes: lpxD

3. UDP-N-acetylglucosamine acyltransferase, EC 2.3.1.129
   (R)-3-Hydroxytetradecanoyl-[acyl-carrier protein] + UDP-N-acetyl-D-glucosamine <-> UDP-3-O-(3-hydroxytetradecanoyl)-N-acetylglucosamine + Acyl carrier protein  (cytosol)
   Genes: acpP and lpxA

4. Lipid A disaccaride synthase, EC 2.4.1.182
   2,3-Bis(3-hydroxytetradecanoyl)-beta-D-glucosaminyl 1-phosphate + UDP-2,3-bis(3-hydroxytetradecanoyl)glucosamine -> Lipid A Disaccharide + H+ + UDP  (cytosol)
   Genes: lpxB

5. Tetraacyldisaccharide 4'kinase, EC 2.7.1.130
   ATP + Lipid A Disaccharide -> ADP + H+ + 2,3,2'3'-Tetrakis(beta-hydroxymyristoyl)-D-glucosaminyl-1,6-beta-D-glucosamine 1,4'-bisphosphate  (cytosol)
   Genes: lpxK

6. 3-deoxy-D-manno-octulosonic acid transferase, EC 2.4.99.12
   CMP-3-deoxy-D-manno-octulosonate + 2,3,2'3'-Tetrakis(beta-hydroxymyristoyl)-D-glucosaminyl-1,6-beta-D-glucosamine 1,4'-bisphosphate -> KDO-lipid IV(A) + CMP + H+  (cytosol)
   Genes: waaA

7. 3-deoxy-D-manno-octulosonic acid transferase, EC 2.4.99.13
   CMP-3-deoxy-D-manno-octulosonate + KDO-lipid IV(A) -> CMP + H+ + KDO(2)-lipid IV(A)  (cytosol)
   Genes: waaA

8. Endotoxin Synthesis (lauroyl transferase), EC 2.3.1.241
   Dodecanoyl-ACP (n-C12:0ACP) + KDO(2)-lipid IV(A) -> KDO(2)-lipid IV(A) with laurate + Acyl carrier protein  (cytosol)
   Genes: lpxL

9. Endotoxin Synthesis (myristoyl transferase), EC 2.3.1.243
   Myristoyl-ACP (n-C14:0ACP) + KDO(2)-lipid IV(A) with laurate -> KDO(2)-lipid (A) + Acyl carrier protein  (cytosol)
   Genes: lpxM

10. Heptosyltransferase I (LPS core synthesis), EC 2.4
   ADP-L-glycero-D-manno-heptose + KDO(2)-lipid (A) -> Heptosyl-kdo2-lipidA + ADP + H+  (cytosol)
   Genes: waaC

11. Heptosyltransferase II (LPS core synthesis), EC 2
   ADP-L-glycero-D-manno-heptose + Heptosyl-kdo2-lipidA -> Heptosyl-heptosyl-kdo2-lipidA + ADP + H+  (cytosol)
   Genes: waaF

12. LPS heptose kinase I (LPS core synthesis)
   ATP + Heptosyl-heptosyl-kdo2-lipidA -> Phospho-heptosyl-heptosyl-kdo2-lipidA + ADP + H+  (cytosol)
   Genes: waaP

13. Heptosyltransferase III (LPS core synthesis)
   ADP-L-glycero-D-manno-heptose + Phospho-heptosyl-heptosyl-kdo2-lipidA -> Heptosyl-phospho-heptosyl-heptosyl-kdo2-lipidA + ADP + H+  (cytosol)
   Genes: waaQ

14. LPS heptose kinase II (LPS core synthesis)
   ATP + Heptosyl-phospho-heptosyl-heptosyl-kdo2-lipidA -> ADP + H+ + Phospho-heptosyl-phospho-heptosyl-heptosyl-kdo2-lipidA  (cytosol)
   Genes: waaY

15. 3-deoxy-D-manno-octulosonic acid transferase III (LPS core biosynthesis)
   Phospho-heptosyl-phospho-heptosyl-heptosyl-kdo2-lipidA + CMP-3-deoxy-D-manno-octulosonate -> Kdo-phospho-heptosyl-phospho-heptosyl-heptosyl-kdo2-lipidA + CMP + H+  (cytosol)
   Genes: waaZ

16. Rhamnosyltransferase I (LPS core biosynthesis)
   DTDP-L-rhamnose + Kdo-phospho-heptosyl-phospho-heptosyl-heptosyl-kdo2-lipidA -> DTDP + H+ + Inner core oligosaccharide lipid A (E coli)  (cytosol)
   Genes: waaS

17. Glucosyltransferase I (LPS core synthesis)
   Inner core oligosaccharide lipid A (E coli) + UDPglucose -> Glucosyl-inner core oligosaccharide lipid A + H+ + UDP  (cytosol)
   Genes: waaG

18. Galactosyltransferase I (LPS core synthesis)
   Glucosyl-inner core oligosaccharide lipid A + UDPglucose -> Galactosyl-glucosyl-inner core oligosaccharide lipid A + H+ + UDP  (cytosol)
   Genes: waaB

19. Glucosyltransferase II (LPS core synthesis)
   Galactosyl-glucosyl-inner core oligosaccharide lipid A + UDPglucose -> Glucosyl-galactosyl-glucosyl-inner core oligosaccharide lipid A + H+ + UDP  (cytosol)
   Genes: waaO

20. Glucosyltransferase III (LPS core synthesis)
   Glucosyl-galactosyl-glucosyl-inner core oligosaccharide lipid A + UDPglucose -> Glucosyl-glucosyl-galactosyl-glucosyl-inner core oligosaccharide lipid A + H+ + UDP  (cytosol)
   Genes: waaJ

21. Heptosyltransferase IV (LPS core synthesis), EC 2.4.1.56
   ADP-L-glycero-D-manno-heptose + Glucosyl-glucosyl-galactosyl-glucosyl-inner core oligosaccharide lipid A -> Core oligosaccharide lipid A + ADP + H+  (cytosol)
   Genes: waaU

22. Core oligosaccharide lipid A transport via ABC system (periplasm)
   ATP [cytosol] + Core oligosaccharide lipid A [cytosol] + H2O [cytosol] -> ADP [cytosol] + Core oligosaccharide lipid A [periplasm] + H+ [cytosol] + Phosphate [cytosol]
   Genes: msbA

23. O16 anitgen (x4) ligase (periplasm)
   Core oligosaccharide lipid A + (O16 antigen)x4 undecaprenyl diphosphate -> (O16 antigen)x4 core oligosaccharide lipid A + H+ + Undecaprenyl diphosphate  (periplasm)
   Genes: waaL

24. O16 antigen (x4) core oligosaccharide lipid A transport via ABC system (periplasm to extracellular)
   ATP [cytosol] + H2O [cytosol] + (O16 antigen)x4 core oligosaccharide lipid A [periplasm] -> (O16 antigen)x4 core oligosaccharide lipid A [extracellular space] + ADP [cytosol] + H+ [cytosol] + Phosphate [cytosol]
   Genes: lptG and lptF and lptC and lptB and lptA and lptD and lptE

25. Lipid A core kinase (periplasm)
   Core oligosaccharide lipid A + Undecaprenyl diphosphate -> Core oligosaccharide lipid A diphosphate + Undecaprenyl phosphate  (periplasm)
   Genes: lpxT

26. Core oligosaccharide lipid A diphosphate transport via ABC system (periplasm to extracellular)
   ATP [cytosol] + Core oligosaccharide lipid A diphosphate [periplasm] + H2O [cytosol] -> Core oligosaccharide lipid A diphosphate [extracellular space] + ADP [cytosol] + H+ [cytosol] + Phosphate [cytosol]
   Genes: lptG and lptF and lptC and lptB and lptA and lptD and lptE

27. Enterobacterial common antigen (x4) O-antigen ligase (periplasm)
   (enterobacterial common antigen)x4 undecaprenyl-diphosphate + Core oligosaccharide lipid A -> (enterobacterial common antigen)x4 core oligosaccharide lipid A + H+ + Undecaprenyl diphosphate  (periplasm)
   Genes: waaL

28. 4-amino-4-deoxy-L-arabinotransferase (LPS lipid A modification, periplasmic face of membrane))
   Undecaprenyl phosphate-4-amino-4-deoxy-L-arabinose + Core oligosaccharide lipid A -> 4-Amino-4-deoxy-L-arabinose modified core oligosaccharide lipid A + Undecaprenyl phosphate  (periplasm)
   Genes: arnT

29. Core oligosaccharide lipid A transport via ABC system (periplasm to extracellular)
   ATP [cytosol] + Core oligosaccharide lipid A [periplasm] + H2O [cytosol] -> ADP [cytosol] + Core oligosaccharide lipid A [extracellular space] + H+ [cytosol] + Phosphate [cytosol]
   Genes: lptE and lptA and lptG and lptB and lptC and lptD and lptF

30. Core oligosaccharide lipid A:hexadecanoate transferase (n-C16:0) (extracellular membrane)
   Core oligosaccharide lipid A + Hexadecanoate (n-C16:0) + H+ -> H2O + Hepta-acylated core oligosaccharide lipid A (E. coli)  (extracellular space)
   Genes: pagP

31. Endotoxin Synthesis (palmitoleoyl ACP)
   Cis-hexadec-9-enoyl-[acyl-carrier protein] (n-C16:1) + KDO(2)-lipid IV(A) -> KDO(2)-lipid IV(A) with palmitoleoyl + Acyl carrier protein  (cytosol)
   Genes: lpxP

32. Endotoxin Synthesis (myristoyl transferase)
   KDO(2)-lipid IV(A) with palmitoleoyl + Myristoyl-ACP (n-C14:0ACP) -> Cold adapted KDO(2)-lipid (A) + Acyl carrier protein  (cytosol)
   Genes: lpxM

33. D-glycero-D-manno-heptose 7-phosphate kinase
   D-Glycero-D-manno-heptose 7-phosphate + ATP -> ADP + D-Glycero-D-manno-heptose 1,7-bisphosphate + H+  (cytosol)
   Genes: hldE

34. D-glycero-D-manno-heptose 1,7-bisphosphate phosphatase
   D-Glycero-D-manno-heptose 1,7-bisphosphate + H2O -> D-Glycero-D-manno-heptose 1-phosphate + Phosphate  (cytosol)
   Genes: gmhB

35. D-glycero-D-manno-hepose 1-phosphate adenyltransferase, EC 2.7.7.70
   ATP + D-Glycero-D-manno-heptose 1-phosphate + H+ -> ADP-D-glycero-D-manno-heptose + Diphosphate  (cytosol)
   Genes: hldE

36. ADP-D-glycero-D-manno-heptose epimerase, EC 5.1.3.20
   ADP-D-glycero-D-manno-heptose -> ADP-L-glycero-D-manno-heptose  (cytosol)
   Genes: rfaD

37. Lipid A:hexadecanoate transferase (n-C16:0) (extracellular membrane)
   KDO(2)-lipid (A) + H+ + Hexadecanoate (n-C16:0) -> Hepta-acylated KDO(2)-lipid (A) + H2O  (extracellular space)
   Genes: pagP

38. Enterobacterial common antigen polymerase (periplasm)
   (enterobacterial common antigen)x2 undecaprenyl-diphosphate + Undecaprenyl-diphospho N-acetylglucosamine-N-acetylmannosaminuronate-N-acetamido-4,6-dideoxy-D-galactose -> (enterobacterial common antigen)x3 undecaprenyl-diphosphate + H+ + Undecaprenyl diphosphate  (periplasm)
   Genes: wzzE and wzyE

39. Enterobacterial common antigen polymerase (periplasm)
   (enterobacterial common antigen)x3 undecaprenyl-diphosphate + Undecaprenyl-diphospho N-acetylglucosamine-N-acetylmannosaminuronate-N-acetamido-4,6-dideoxy-D-galactose -> (enterobacterial common antigen)x4 undecaprenyl-diphosphate + H+ + Undecaprenyl diphosphate  (periplasm)
   Genes: wzzE and wzyE

40. Rhamanosyl-N-acetylglucosamyl-undecaprenyl diphosphate O-acetyltransferase (LPS O16 antigen biosynthesis)
   Rhamanosyl-N-acetylglucosamyl-undecaprenyl diphosphate + Acetyl-CoA -> O-acetyl-rhamanosyl-N-acetylglucosamyl-undecaprenyl diphosphate + CoA  (cytosol)
   Genes: wbbJ

41. Glucosyltransferase I (LPS O16 antigen biosynthesis)
   O-acetyl-rhamanosyl-N-acetylglucosamyl-undecaprenyl diphosphate + UDPglucose -> Glucosyl-O-acetyl-rhamanosyl-N-acetylglucosamyl-undecaprenyl diphosphate + H+ + UDP  (cytosol)
   Genes: wbbK

42. O16 antigen (flippase, cytoplasm to periplasm)
   O16 antigen undecaprenyl diphosphate [cytosol] -> O16 antigen undecaprenyl diphosphate [periplasm]
   Genes: rfbX

43. O16 antigen polymerase (periplasm)
   (O16 antigen)x2 undecaprenyl diphosphate + O16 antigen undecaprenyl diphosphate -> (O16 antigen)x3 undecaprenyl diphosphate + Undecaprenyl diphosphate + H+  (periplasm)
   Genes: wzzB and wbbH

44. O16 antigen polymerase (periplasm)
   (O16 antigen)x3 undecaprenyl diphosphate + O16 antigen undecaprenyl diphosphate -> (O16 antigen)x4 undecaprenyl diphosphate + H+ + Undecaprenyl diphosphate  (periplasm)
   Genes: wzzB and wbbH

45. O16 antigen polymerase (periplasm)
   2 O16 antigen undecaprenyl diphosphate -> H+ + (O16 antigen)x2 undecaprenyl diphosphate + Undecaprenyl diphosphate  (periplasm)
   Genes: wzzB and wbbH

46. UDP-glucuronate C-4'' decarboxylase, EC 1.1.1.305
   NAD+ + UDP-D-glucuronate -> UDP-4-keto-pyranose + CO2 + NADH  (cytosol)
   Genes: arnA

47. UDP-4''-ketopentose:UDP-4-amino-4-deoxy-L-arabinose aminotransferase, EC 2.6.1.87
   L-Glutamate + UDP-4-keto-pyranose <-> Uridine 5''-diphospho-{beta}-4-deoxy-4-amino-L-arabinose + 2-Oxoglutarate  (cytosol)
   Genes: arnB

48. UDP-L-Ara4N formyltransferase, EC 2.1.2.13
   10-Formyltetrahydrofolate + Uridine 5''-diphospho-{beta}-4-deoxy-4-amino-L-arabinose -> Uridine 5''-diphospho-{beta}-4-deoxy-4-formamido-L-arabinose + H+ + 5,6,7,8-Tetrahydrofolate  (cytosol)
   Genes: arnA

49. Undecaprenyl phosphate-L-Ara4FN transferase
   Undecaprenyl phosphate + Uridine 5''-diphospho-{beta}-4-deoxy-4-formamido-L-arabinose -> Undecaprenyl phosphate-4-amino-4-formyl-L-arabinose + UDP  (cytosol)
   Genes: arnC

50. Cold lipid A transport via ABC system (periplasm to extracellular)
   Cold adapted KDO(2)-lipid (A) [periplasm] + ATP [cytosol] + H2O [cytosol] -> Cold adapted KDO(2)-lipid (A) [extracellular space] + ADP [cytosol] + H+ [cytosol] + Phosphate [cytosol]
   Genes: lptG and lptF and lptC and lptB and lptA and lptD and lptE

51. 3-hydroxybenzoyl-CoA thioesterase
   3-hydroxybenzoyl-CoA + H2O -> 3-Hydroxybenzoate + CoA  (cytosol)
   Genes: entH

52. Phosphoethanolamine transferase (c-C16:1)
   KDO(2)-lipid (A) + Phosphatidylethanolamine (dioctadec-11-enoyl, n-C18:1) -> Phosphoethanolamine KDO(2)-lipid (A) + 1,2-Diacyl-sn-glycerol (dioctadec-11-enoyl, n-C18:1)  (periplasm)
   Genes: eptB

53. Phosphoethanolamine lipid A transport via ABC system (periplasm to extracellular)
   ATP [cytosol] + Phosphoethanolamine KDO(2)-lipid (A) [periplasm] + H2O [cytosol] -> Phosphoethanolamine KDO(2)-lipid (A) [extracellular space] + ADP [cytosol] + H+ [cytosol] + Phosphate [cytosol]
   Genes: lptG and lptF and lptC and lptB and lptA and lptD and lptE

Genes: waaA, lpxB, lpxK, lpxL, lpxM, lpxP, gmhB, rfaD, hldE, kdsA, lpxD, acpP, lpxA, wbbK, wzzB, wbbH, waaL, pagP, waaG, wzzE, wzyE, waaJ, waaU, arnT, wbbJ, rfbX, arnA, arnB, arnC, waaC, waaF, waaZ, waaS, waaB, waaO, waaP, waaQ, waaY, msbA, lptG, lptF, lptC, lptB, lptA, lptD, lptE, lpxT, entH, eptB

Subsystem: Lipopolysaccharide Biosynthesis / Recycling